One subsystem of ecoli_k12 (kshitijtandon/fisabio-gapseq-workshop), a genome-scale metabolic model of an organism or community that the file does not name: 3 reactions and 3 genes.

- 2 H+ + NADPH + FMN -> NADP + FMNH2 in the cytosol. FMNH2:NADP+ oxidoreductase (EC 1.5.1.39), encoded by NP_415457.1 or NP_418286.1.
- O2 + Taurine + FMNH2 -> H2O + H+ + FMN + Sulfite + Aminoacetaldehyde in the cytosol. FMN-dependent monooxygenase (taurine) (EC 1.14.14.5), encoded by NP_415455.1.
- O2 + FMNH2 + Isethionate -> H2O + H+ + FMN + Sulfite + Glycolaldehyde in the cytosol. FMNH2-dependent monooxygenase (EC 1.14.14.5), encoded by NP_415455.1.

Subsystem: two-component alkanesulfonate monooxygenase